Pentose phosphate pathway in Pseudomonas aeruginosa PAO1
Subsystem of Pseudomonas_aeruginosa_PAO1_SEED_model (yw595/SEED), a genome-scale metabolic model of Pseudomonas aeruginosa PAO1. It holds 5 reactions and 5 genes.

1. Sedoheptulose-7-phosphate:D-glyceraldehyde-3-phosphate, EC 2.2.1.1
   Glyceraldehyde3-phosphate + Sedoheptulose7-phosphate <=> ribose-5-phosphate + D-Xylulose5-phosphate  (cytosol)
   Genes: peg.549

2. D-Fructose 6-phosphate:D-glyceraldehyde-3-phosphate glycolaldehyde, EC 2.2.1.1
   D-fructose-6-phosphate + Glyceraldehyde3-phosphate <=> D-Xylulose5-phosphate + D-Erythrose4-phosphate  (cytosol)
   Genes: peg.549

3. D-Ribulose-5-phosphate 3-epimerase, EC 5.1.3.1
   D-Ribulose5-phosphate <=> D-Xylulose5-phosphate  (cytosol)
   Genes: peg.608

4. Sedoheptulose-7-phosphate:D-glyceraldehyde-3-phosphate, EC 2.2.1.2
   Glyceraldehyde3-phosphate + Sedoheptulose7-phosphate <=> D-fructose-6-phosphate + D-Erythrose4-phosphate  (cytosol)
   Genes: peg.2796

5. beta-D-Glucose-6-phosphate:NADP+ 1-oxoreductase, EC 1.1.1.49
   NADP + beta-D-Glucose 6-phosphate <=> NADPH + H+ + 6-phospho-D-glucono-1-5-lactone  (cytosol)
   Genes: (peg.3183) or (peg.5436)

Genes: peg.549, peg.2796, peg.608, peg.3183, peg.5436